# Two-component system - Paenibacillus sp. FA6
KEGG pathway pafa02020
Organism: Paenibacillus sp. FA6 (Prokaryotes > Bacteria > Bacilli > Paenibacillus)
The steps and any description are KEGG's general ones. This genome's genes are matched to them by orthology.
Only part of this genome's gene assignments is listed here.
Class: Environmental Information Processing > Signal transduction

[Genes]
glnA (ACP8HI_10120): glutamine synthetase [K01915; EC 6.3.1.2]
spo0A (ACP8HI_12530): two-component system, response regulator, stage 0 sporulation protein A [K07699]
